One subsystem of Path2Models BMID000000140374, a genome-scale metabolic model of Pantoea ananatis (strain LMG 20103): 19 reactions and 22 genes.
The model assigns no subsystems; reactions are grouped by the KEGG pathway of their KEGG reaction, so a group may be only a fragment of its pathway. Arrows are two-way because the pipeline did not curate directions.

1. L-aspartate:oxygen oxidoreductase, EC 1.4.3.16
   H(+) + hydrogen peroxide + Iminoaspartate <-> dioxygen + L-aspartate(1-)  (intracellular)
   Genes: PANA_2900 or MetaCyc_GJNK_2976_MONOMER

2. L-aspartate:NADP+ oxidoreductase (deaminating), EC 1.4.1.21
   H(+) + H(+) + Iminoaspartate + NADPH <-> L-aspartate(1-) + NADP(+)  (intracellular)
   Genes: PANA_2900

3. L-aspartate:NAD+ oxidoreductase (deaminating), EC 1.4.1.21
   H(+) + H(+) + NADH(2-) + Iminoaspartate <-> L-aspartate(1-) + NAD(+)  (intracellular)
   Genes: PANA_2900

4. deamido-NAD+:ammonia ligase (AMP-forming), EC 6.3.1.5, 6.3.5.1
   H(+) + diphosphate(3-) + AMP + NAD(+) <-> NH4(+) + ATP + deamido-NAD(2-)  (intracellular)
   Genes: PANA_1683 or MetaCyc_GJNK_1736_MONOMER

5. Deamino-NAD+ nucleotidohydrolase, EC 3.6.1.22, 3.6.1.9
   H2O + deamido-NAD(2-) <-> 2 H(+) + AMP + nicotinate beta-D-ribonucleotide  (intracellular)
   Genes: PANA_0221

6. Nicotinate-nucleotide:pyrophosphate phosphoribosyltransferase (carboxylating), EC 2.4.2.19
   2 H(+) + 5-phosphoribosyl diphosphate + quinolinate(2-) <-> diphosphate(3-) + CO(2) + nicotinate beta-D-ribonucleotide  (intracellular)
   Genes: PANA_0736 or MetaCyc_GJNK_764_MONOMER

7. Nicotinate D-ribonucleotide phosphohydrolase, EC 3.1.3.5
   nicotinate beta-D-ribonucleotide + H2O <-> beta-D-ribosylnicotinate + phosphate  (intracellular)
   Genes: PANA_0616 or PANA_1037 or PANA_2639 or PANA_3045

8. Nicotinate D-ribonucleoside:orthophosphate ribosyltransferase, EC 2.4.2.1
   H(+) + nicotinate + alpha-D-ribose 1-phosphate(2-) <-> beta-D-ribosylnicotinate + phosphate  (intracellular)
   Genes: PANA_3298

9. ATP:nicotinamide-nucleotide adenylyltransferase, EC 2.7.7.1, 2.7.7.18
   H(+) + nicotinate beta-D-ribonucleotide + ATP <-> diphosphate(3-) + deamido-NAD(2-)  (intracellular)
   Genes: PANA_1127 or MetaCyc_GJNK_1165_MONOMER

10. Deamido-NAD+:L-glutamine amido-ligase (AMP-forming), EC 6.3.1.5, 6.3.5.1
   H2O + ATP + deamido-NAD(2-) + L-glutamine zwitterion <-> H(+) + diphosphate(3-) + AMP + NAD(+) + L-glutamate  (intracellular)
   Genes: PANA_1683

11. NAD+ phosphohydrolase, EC 3.6.1.22, 3.6.1.9, 6.5.1.2
   H2O + NAD(+) <-> 2 H(+) + AMP + beta-nicotinamide D-ribonucleotide  (intracellular)
   Genes: PANA_0221

12. ATP:nicotinamide-nucleotide adenylyltransferase, EC 2.7.7.1, 2.7.7.18
   H(+) + ATP + beta-nicotinamide D-ribonucleotide <-> diphosphate(3-) + NAD(+)  (intracellular)
   Genes: PANA_1127

13. ATP:NAD+ 2'-phosphotransferase, EC 2.7.1.23
   H(+) + NADP(+) + ADP <-> ATP + NAD(+)  (intracellular)
   Genes: PANA_2906 or PANA_1994 or PANA_1995 or PANA_3838

14. NADPH:NAD+ oxidoreductase, EC 1.6.1.1, 1.6.1.2
   NADPH + NAD(+) <-> NADH(2-) + NADP(+)  (intracellular)
   Genes: PANA_3838 or PANA_1994 or PANA_1995 or PANA_2906

15. Nicotinate D-ribonucleotide:diphosphate phosphoribosyltransferase, EC 2.4.2.11
   H(+) + nicotinate + 5-phosphoribosyl diphosphate <-> diphosphate(3-) + nicotinate beta-D-ribonucleotide  (intracellular)
   Genes: PANA_1373

16. Nicotinamide ribonucleotide phosphohydrolase, EC 3.1.3.5
   H2O + beta-nicotinamide D-ribonucleotide <-> beta-nicotinamide D-riboside + phosphate  (intracellular)
   Genes: PANA_0616 or PANA_1037 or PANA_2639 or PANA_3045

17. N-Ribosylnicotinamide:orthophosphate ribosyltransferase, EC 2.4.2.1
   H(+) + nicotinamide + alpha-D-ribose 1-phosphate(2-) <-> beta-nicotinamide D-riboside + phosphate  (intracellular)
   Genes: PANA_3298

18. Nicotinamide amidohydrolase, EC 3.5.1.19
   H2O + nicotinamide <-> NH4(+) + nicotinate  (intracellular)
   Genes: PANA_2106

19. glycerone phosphate:iminosuccinate alkyltransferase (cyclizing), EC 2.5.1.72
   Iminoaspartate + glycerone phosphate <-> 2 H2O + quinolinate(2-) + phosphate  (intracellular)
   Genes: PANA_1193 or MetaCyc_GJNK_1241_MONOMER

Subsystem: Nicotinate and nicotinamide metabolism